Pathway: Methane metabolism - Bacillus subtilis subsp. subtilis BSP1
KEGG pathway bsl00680
Organism: Bacillus subtilis subsp. subtilis BSP1 (Prokaryotes > Bacteria > Bacilli > Bacillus)
Genes are placed on KEGG's reference pathway by orthology. The organism may not use every step.
Class: Metabolism > Energy metabolism

Methane is metabolized principally by methanotrophs and methanogens in the global carbon cycle. Methanotrophs consume methane as the only source of carbon, while methanogens produce methane as a metabolic byproduct. Methylotrophs, which are microorganisms that can obtain energy for growth by oxidizing one-carbon compounds, such as methanol and methane, are situated between methanotrophs and methanogens. Methanogens can obtain energy for growth by converting a limited number of substrates to methane under anaerobic conditions. Three types of methanogenic pathways are known: CO2 to methane, methanol to methane, and acetate to methane. Methanogens use 2-mercaptoethanesulfonate (CoM; coenzyme M) as the terminal methyl carrier in methanogenesis and have four enzymes for CoM biosynthesis. Coenzyme B-Coenzyme M heterodisulfide reductase (Hdr), requiring for the final reaction steps of methanogenic pathway, is divided into two types: cytoplasmic HdrABC in most methanogens and membrane-bound HdrED in Methanosarcina species. In methanotrophs and methyltrophs methane is oxidized to form formaldehyde, which is at the diverging point for further oxidation to CO2 for energy source and assimilation for biosynthesis. There are three pathways that convert formaldehyde to C2 or C3 compounds: serine pathway, ribulose monophosphate pathway, and xylulose monophosphate pathway. The first two pathways are found in prokaryotes and the third is found in yeast. As a special case of methylotrophs, various amines can be used as carbon sources in trimethylamine metabolism.

## Formaldehyde assimilation, ribulose monophosphate pathway (module M00345, complete in this genome)
1) D-Ribulose 5-phosphate + Formaldehyde <=> D-arabino-Hex-3-ulose 6-phosphate (R05338, EC 4.1.2.43). Catalysed by 3-hexulose-6-phosphate synthase: A7A1_1851.
2) D-arabino-Hex-3-ulose 6-phosphate <=> D-Fructose 6-phosphate (R05339, EC 5.3.1.27). Catalysed by 6-phospho-3-hexuloisomerase: A7A1_1852.
3) D-Fructose 6-phosphate => D-Fructose 1,6-bisphosphate. ATP + D-Fructose 6-phosphate <=> ADP + D-Fructose 1,6-bisphosphate (R00756, EC 2.7.1.11). Catalysed by 6-phosphofructokinase 1: A7A1_0762.
4) D-Fructose 1,6-bisphosphate <=> D-Glyceraldehyde 3-phosphate. D-Fructose 1,6-bisphosphate <=> Glycerone phosphate + D-Glyceraldehyde 3-phosphate (R01068, EC 4.1.2.13). Catalysed by fructose-bisphosphate aldolase, class II: A7A1_2730.

## Serine biosynthesis, glycerate-3P => serine (module M00020, complete in this genome)
1) 3-Phospho-D-glycerate => 3-Phosphonooxypyruvate. 3-Phospho-D-glycerate + NAD+ <=> 3-Phosphonooxypyruvate + NADH + H+ (R01513, EC 1.1.1.95). Catalysed by D-3-phosphoglycerate dehydrogenase / 2-oxoglutarate reductase: A7A1_2442, A7A1_2996.
2) 3-Phosphonooxypyruvate => O-Phospho-L-serine. O-Phospho-L-serine + 2-Oxoglutarate <=> 3-Phosphonooxypyruvate + L-Glutamate (R04173, EC 2.6.1.52). Catalysed by phosphoserine aminotransferase: A7A1_3726.
3) O-Phospho-L-serine => L-Serine. O-Phospho-L-serine + H2O <=> L-Serine + Orthophosphate (R00582, EC 3.1.3.3). Catalysed by phosphoserine phosphatase: A7A1_3153.

## Coenzyme M biosynthesis (module M00358, partly present)
1) Phosphoenolpyruvate => (2R)-O-Phospho-3-sulfolactate. (2R)-O-Phospho-3-sulfolactate <=> Sulfite + Phosphoenolpyruvate (R07476, EC 4.4.1.19). Catalysed by phosphosulfolactate synthase: A7A1_0911.
2) (2R)-O-Phospho-3-sulfolactate => (2R)-3-Sulfolactate. (2R)-O-Phospho-3-sulfolactate + H2O <=> (2R)-3-Sulfolactate + Orthophosphate (R05789, EC 3.1.3.71). Catalysed by 2-phosphosulfolactate phosphatase: A7A1_0910.
3) (2R)-3-Sulfolactate => 3-Sulfopyruvate. (2R)-3-Sulfolactate + NAD+ <=> 3-Sulfopyruvate + NADH + H+ (R07136, EC 1.1.1.37). Catalysed by malate dehydrogenase: A7A1_0769.
4) 3-Sulfopyruvate => Sulfoacetaldehyde. Reaction R05774. No gene is listed for this step.
5) Sulfoacetaldehyde => Coenzyme M. Reaction R09153. No gene is listed for this step.

## Further reactions
* Glycine => L-Serine. 5,10-Methylenetetrahydrofolate + Glycine + H2O <=> Tetrahydrofolate + L-Serine (R00945, EC 2.1.2.1). Catalysed by glycine hydroxymethyltransferase: A7A1_1021.
* 2-Phospho-D-glycerate <=> Phosphoenolpyruvate. 2-Phospho-D-glycerate <=> Phosphoenolpyruvate + H2O (R00658, EC 4.2.1.11). Catalysed by enolase 1/2/3: A7A1_2609.
* Oxaloacetate => (S)-Malate. (S)-Malate + NAD+ <=> Oxaloacetate + NADH + H+ (R00342, EC 1.1.1.37). Catalysed by malate dehydrogenase: A7A1_0769.
* Acetate <=> Acetyl phosphate. ATP + Acetate <=> ADP + Acetyl phosphate (R00315, EC 2.7.2.1). Catalysed by acetate kinase: A7A1_0733.
* Acetyl phosphate <=> Acetyl-CoA. Acetyl-CoA + Orthophosphate <=> CoA + Acetyl phosphate (R00230, EC 2.3.1.8). Catalysed by phosphate acetyltransferase: A7A1_0185.
* Acetate <=> Acetyl-CoA. ATP + Acetate + CoA <=> AMP + Diphosphate + Acetyl-CoA (R00235, EC 6.2.1.1). Catalysed by acetyl-CoA synthetase: A7A1_0724, A7A1_1704.
* D-Fructose 1,6-bisphosphate => D-Fructose 6-phosphate. D-Fructose 1,6-bisphosphate + H2O <=> D-Fructose 6-phosphate + Orthophosphate (R00762, EC 3.1.3.11). Catalysed by fructose-1,6-bisphosphatase II: A7A1_2733.
* L-Serine => 5,10-Methylenetetrahydromethanopterin. L-Serine + 5,6,7,8-Tetrahydromethanopterin <=> 5,10-Methylenetetrahydromethanopterin + Glycine + H2O (R09099, EC 2.1.2.1). Catalysed by glycine hydroxymethyltransferase: A7A1_1021.
* 2-Phospho-D-glycerate <=> 3-Phospho-D-glycerate (R01518, EC 5.4.2.12). Catalysed by 2,3-bisphosphoglycerate-independent phosphoglycerate mutase: A7A1_2610.
* Formate => CO2. Formate + NAD+ <=> H+ + CO2 + NADH (R00519, EC 1.17.1.9). Catalysed by formate dehydrogenase major subunit: A7A1_0047, A7A1_0364.
* Formaldehyde => Formate. Formaldehyde + NAD+ + H2O <=> Formate + NADH + H+ (R00604, EC 1.2.1.46). Catalysed by glutathione-independent formaldehyde dehydrogenase: A7A1_2385.
* S-(Hydroxymethyl)glutathione => S-Formylglutathione. S-(Hydroxymethyl)glutathione + NAD+ <=> S-Formylglutathione + NADH + H+ (R06983, EC 1.1.1.284). Catalysed by S-(hydroxymethyl)glutathione dehydrogenase / alcohol dehydrogenase: A7A1_0338.

## Compounds on the reference map, across all species
CO2; Pyruvate; Acetyl-CoA; Acetate; Oxaloacetate; Glycine; Glyoxylate; Formate; L-Serine; Formaldehyde; Phosphoenolpyruvate; L-Tyrosine; D-Fructose 6-phosphate; Tetrahydrofolate; Glycerone phosphate; D-Glyceraldehyde 3-phosphate; Methanol; 5,10-Methylenetetrahydrofolate; (S)-Malate; Hydroxypyruvate; Glycerone; 3-Phospho-D-glycerate; D-Ribulose 5-phosphate; Methylamine; Acetyl phosphate; D-Xylulose 5-phosphate; CO; D-Glycerate; 2-Oxoadipate; D-Fructose 1,6-bisphosphate; Tyramine; Dimethylamine; Trimethylamine; Sulfoacetaldehyde; 2-Phospho-D-glycerate; Methanofuran; Coenzyme F420; Formylmethanofuran; O-Phospho-L-serine; S-Formylglutathione; N-Methyl-L-glutamate; Reduced coenzyme F420; Trimethylamine N-oxide; 5,6,7,8-Tetrahydromethanopterin; 5-Formyl-5,6,7,8-tetrahydromethanopterin; Methane; 3-Phosphonooxypyruvate; Coenzyme M; 2-(Methylthio)ethanesulfonate; 5,10-Methenyltetrahydromethanopterin; L-Malyl-CoA; 5,10-Methylenetetrahydromethanopterin; 5-Methyl-5,6,7,8-tetrahydromethanopterin; Coenzyme B; 5-Amino-6-(1-D-ribitylamino)uracil; Coenzyme M 7-mercaptoheptanoylthreonine-phosphate heterodisulfide; 3-Sulfopyruvate; D-arabino-Hex-3-ulose 6-phosphate; (2R)-O-Phospho-3-sulfolactate; (2R)-3-Sulfolactate; S-(Hydroxymethyl)glutathione; (R)-(Homo)2-citrate; 2-Oxopimelate; 2-Oxosuberate; 7-Oxoheptanoic acid; 7-Mercaptoheptanoic acid; 7-Mercaptoheptanoylthreonine; (-)-threo-Iso(homo)2-citrate; (R)-(Homo)3-citrate; (-)-threo-Iso(homo)3-citrate; 5-Methyl-H4SPT; Tetrahydrosarcinapterin; Coenzyme F420-3; Coenzyme F420-1; Coenzyme F420-0; 7,8-Didemethyl-8-hydroxy-5-deazariboflavin; (2S)-Lactyl-2-diphospho-5'-guanosine; (2S)-2-Phospholactate; cis-(Homo)2-aconitate; cis-(Homo)3-aconitate; gamma-Glutamyltyramine; (5-Formylfuran-3-yl)methyl phosphate; [5-(Aminomethyl)furan-3-yl]methyl phosphate; [5-(Aminomethyl)furan-3-yl]methyl diphosphate; (4-{4-[2-(gamma-L-Glutamylamino)ethyl]phenoxymethyl}furan-2-yl)methanamine; 5-Amino-5-(4-hydroxybenzyl)-6-(D-ribitylimino)-5,6-dihydrouracil; Dehydro coenzyme F420-0; Enolpyruvoyl-2-diphospho-5'-guanosine

## Modules complete in this genome
* Serine biosynthesis, glycerate-3P => serine (M00020)
* Formaldehyde assimilation, ribulose monophosphate pathway (M00345)

## Related pathways
* Glycolysis / Gluconeogenesis; Pentose phosphate pathway; Glycine, serine and threonine metabolism; Lysine biosynthesis; Glyoxylate and dicarboxylate metabolism; Other carbon fixation pathways; Riboflavin metabolism; Folate biosynthesis; Nitrogen metabolism; Sulfur metabolism
